Reactions with no subsystem in Escherichia coli BL21(DE3) (genome 469008.91) (part 4 of 5)
Subsystem of BiGGr 469008_91, a genome-scale metabolic model of Escherichia coli BL21(DE3) (genome 469008.91). It holds 580 reactions and 251 genes.

349. L-methionine-R-sulfoxide reductase (__Ecoli_panGEMs__METSOXR2)
   L-methionine (R)-S-oxide + Reduced thioredoxin -> water + L-methionine + Oxidized thioredoxin  (cytosol)
   Genes: (EBJEKACP_02493 and EBJEKACP_01768) or (EBJEKACP_03700 and EBJEKACP_01768) or (EBJEKACP_01823 and EBJEKACP_03700) or (EBJEKACP_01823 and EBJEKACP_02493)

350. Ribonucleoside-diphosphate reductase (GDP) (__Ecoli_panGEMs__RNDR2)
   GDP(3-) + Reduced thioredoxin -> dGDP(3-) + water + Oxidized thioredoxin  (cytosol)
   Genes: (EBJEKACP_03700 and EBJEKACP_02165 and EBJEKACP_02166) or (EBJEKACP_02493 and EBJEKACP_02165 and EBJEKACP_02166)

351. Hydrogen peroxide reductase (thioredoxin) (__Ecoli_panGEMs__THIORDXi)
   hydrogen peroxide + Reduced thioredoxin -> 2 water + Oxidized thioredoxin  (cytosol)
   Genes: (EBJEKACP_03700 and EBJEKACP_02385) or EBJEKACP_01700 or (EBJEKACP_02493 and EBJEKACP_02385)

352. DsbD reductase (__Ecoli_panGEMs__DSBDR)
   Fused thiol:disulfide interchange protein (oxidized) + Reduced thioredoxin -> Fused thiol:disulfide interchange protein (reduced) + Oxidized thioredoxin  (cytosol)
   Genes: (EBJEKACP_02493 and EBJEKACP_04085) or (EBJEKACP_03700 and EBJEKACP_04085)

353. Heme O synthase (__Ecoli_panGEMs__HEMEOS)
   2-trans,6-trans-farnesyl diphosphate(3-) + water + ferroheme b(2-) -> ferroheme o(2-) + diphosphate(3-)  (cytosol)
   Genes: EBJEKACP_00389

354. isochorismate synthase (ICHORS:2)
   chorismate(2-) -> isochorismate(2-)  (cytosol)
   Genes: EBJEKACP_00553

355. Dihydroneopterin monophosphate dephosphorylase (__Ecoli_panGEMs__DNMPPA)
   7,8-dihydroneopterin 3'-phosphate(2-) + water -> Dihydroneopterin + hydrogenphosphate  (cytosol)

356. Dihydroneopterin epimerase (__Ecoli_panGEMs__DHNPTE)
   Dihydroneopterin <-> 7,8-dihydromonapterin  (cytosol)
   Genes: EBJEKACP_02952

357. Cyanide sulfurtransferase (__Ecoli_panGEMs__CYANST)
   hydrogen cyanide + Thiosulfate -> hydron + sulfite + thiocyanate  (cytosol)
   Genes: EBJEKACP_03312 or EBJEKACP_02546 or EBJEKACP_02428

358. GDP-D-mannose dehydratase (__Ecoli_panGEMs__GMAND)
   GDP-alpha-D-mannose(2-) -> Ecoli_panGEMs__gdpofuc_DUP1 + water  (cytosol)
   Genes: EBJEKACP_01987

359. GDP-4-dehydro-6-deoxy-D-mannose epimerase (__Ecoli_panGEMs__GDMANE)
   Ecoli_panGEMs__gdpofuc_DUP1 -> GDP-4-dehydro-6-deoxy-alpha-D-mannose(2-)  (cytosol)
   Genes: EBJEKACP_01986

360. glutaminase (GLUN_1)
   L-glutamine + water -> L-glutamate(1-) + ammonium  (cytosol)
   Genes: EBJEKACP_00447 or EBJEKACP_01517

361. DTDP-4-amino-4,6-dideoxy-D-glucose transaminase (__Ecoli_panGEMs__TDPAGTA)
   dTDP-4-dehydro-6-deoxy-alpha-D-glucose(2-) + L-glutamate(1-) -> 2-oxoglutarate(2-) + DTDP-4-amino-4,6-dideoxy-D-galactose  (cytosol)
   Genes: EBJEKACP_03710

362. L-ascorbate 6-phosphate lactonase (__Ecoli_panGEMs__ASCBPL)
   L-ascorbate-6-phosphate + water -> 3-dehydro-L-gulonate 6-phosphate + hydron  (cytosol)
   Genes: EBJEKACP_04141

363. Phosphonate hydrogenase (periplasm) (PPTHpp)
   water + hydrogenphosphite -> dihydrogen + hydrogenphosphate  (periplasm)
   Genes: EBJEKACP_00340

364. Cyanide sulfurtransferase (periplasmic) (__Ecoli_panGEMs__CYANSTpp)
   hydrogen cyanide + Thiosulfate -> hydron + sulfite + thiocyanate  (periplasm)
   Genes: EBJEKACP_01321

365. superoxide dismutase (SPODMpp), EC 1.15.1.1
   2 hydron + 2 superoxide -> hydrogen peroxide + dioxygen  (periplasm)
   Genes: EBJEKACP_01634

366. Core oligosaccharide lipid A:hexadecanoate transferase (n-C16:0) (extracellular membrane) (__Ecoli_panGEMs__LIPAHT2ex)
   Core oligosaccharide lipid A + hydron + hexadecanoate -> water + Hepta-acylated core oligosaccharide lipid A (E. coli)  (extracellular space)
   Genes: EBJEKACP_00587

367. Lipid A:hexadecanoate transferase (n-C16:0) (extracellular membrane) (__Ecoli_panGEMs__LIPAHTex)
   hydron + hexadecanoate + (Kdo)2-lipid A(6-) (E. coli) -> water + Hepta-acylated KDO(2)-lipid (A)  (extracellular space)
   Genes: EBJEKACP_00587

368. Enterobacterial common antigen polymerase (periplasm) (__Ecoli_panGEMs__ECAP1pp)
   2 alpha-D-FucNAc4-(1->4)-beta-D-ManNAcA-(1->4)-D-GlcNAc-undecaprenyl diphosphate(3-) -> (enterobacterial common antigen)x2 undecaprenyl-diphosphate + hydron + ditrans,polycis-undecaprenyl diphosphate(3-)  (periplasm)
   Genes: EBJEKACP_03704 and EBJEKACP_03713

369. Enterobacterial common antigen polymerase (periplasm) (__Ecoli_panGEMs__ECAP2pp)
   (enterobacterial common antigen)x2 undecaprenyl-diphosphate + alpha-D-FucNAc4-(1->4)-beta-D-ManNAcA-(1->4)-D-GlcNAc-undecaprenyl diphosphate(3-) -> (enterobacterial common antigen)x3 undecaprenyl-diphosphate + hydron + ditrans,polycis-undecaprenyl diphosphate(3-)  (periplasm)
   Genes: EBJEKACP_03704 and EBJEKACP_03713

370. Enterobacterial common antigen polymerase (periplasm) (__Ecoli_panGEMs__ECAP3pp)
   (enterobacterial common antigen)x3 undecaprenyl-diphosphate + alpha-D-FucNAc4-(1->4)-beta-D-ManNAcA-(1->4)-D-GlcNAc-undecaprenyl diphosphate(3-) -> (enterobacterial common antigen)x4 undecaprenyl-diphosphate + hydron + ditrans,polycis-undecaprenyl diphosphate(3-)  (periplasm)
   Genes: EBJEKACP_03704 and EBJEKACP_03713

371. Enterobacterial common antigen (x4) O-antigen ligase (periplasm) (__Ecoli_panGEMs__ECA4OALpp)
   Core oligosaccharide lipid A + (enterobacterial common antigen)x4 undecaprenyl-diphosphate -> (enterobacterial common antigen)x4 core oligosaccharide lipid A + hydron + ditrans,polycis-undecaprenyl diphosphate(3-)  (periplasm)
   Genes: GAP

372. Lipid A core kinase (periplasm) (__Ecoli_panGEMs__COLIPAKpp)
   Core oligosaccharide lipid A + ditrans,polycis-undecaprenyl diphosphate(3-) -> Core oligosaccharide lipid A diphosphate + ditrans,polycis-undecaprenyl phosphate(2-)  (periplasm)
   Genes: EBJEKACP_02107

373. Fe(III)hydroxamate reductase (__Ecoli_panGEMs__FE3HOXR3)
   2 Fe(III)hydroxamate + 1,5-dihydroriboflavin -> 2 iron(2+) + 2 Fe(III)hydoxamate, unloaded + 2 hydron + riboflavin  (cytosol)

374. Fe-enterobactin reduction (Fe(III)-unloading) (__Ecoli_panGEMs__FEENTERR3)
   2 Fe-enterobactin + 1,5-dihydroriboflavin -> 2 enterobactin + 2 iron(2+) + 2 hydron + riboflavin  (cytosol)

375. 4-amino-4-deoxy-L-arabinotransferase (LPS lipid A modification, periplasmic face of membrane)) (__Ecoli_panGEMs__LA4NTpp)
   Core oligosaccharide lipid A + Undecaprenyl phosphate-4-amino-4-deoxy-L-arabinose -> 4-Amino-4-deoxy-L-arabinose modified core oligosaccharide lipid A + ditrans,polycis-undecaprenyl phosphate(2-)  (periplasm)
   Genes: EBJEKACP_02188

376. N-Acetyl-D-glucosamine(anhydrous)N-Acetylmuramyl-tetrapeptide amidase (__Ecoli_panGEMs__AGM4PA)
   N-Acetyl-D-glucosamine(anhydrous)N-Acetylmuramyl-tetrapeptide + water -> L-alanine-D-glutamate-meso-2,6-diaminoheptanedioate-D-alanine + N-Acetyl-D-glucosamine(anhydrous)N-Acetylmuramic acid  (cytosol)
   Genes: EBJEKACP_00107

377. Tetrapeptide L,D-carboxypeptidase (__Ecoli_panGEMs__4PCP)
   L-alanine-D-glutamate-meso-2,6-diaminoheptanedioate-D-alanine + water -> L-alanine-D-glutamate-meso-2,6-diaminoheptanedioate + D-alanine  (cytosol)
   Genes: EBJEKACP_01197

378. L-alanyl-gamma-D-glutamyl-meso-diaminopimelate hydrolase (__Ecoli_panGEMs__LADGMDH)
   L-alanine-D-glutamate-meso-2,6-diaminoheptanedioate + water -> meso-2,6-diaminopimelic acid dizwitterion + L-alanyl-D-glutamate(1-)  (cytosol)
   Genes: EBJEKACP_01339

379. UDP-N-acetylmuramate:L-alanyl-gamma-D-glutamyl-meso-diaminopimelate ligase (__Ecoli_panGEMs__UM3PL)
   L-alanine-D-glutamate-meso-2,6-diaminoheptanedioate + ATP(4-) + UDP-N-acetyl-alpha-D-muramate(3-) -> ADP(3-) + hydron + hydrogenphosphate + UDP-N-acetyl-alpha-D-muramoyl-L-alanyl-D-gamma-glutamyl-meso-2,6-diaminoheptanedioate(4-)  (cytosol)
   Genes: EBJEKACP_04182

380. D-Amino acid dehydrogenase (__Ecoli_panGEMs__DAAD)
   D-alanine + Flavin adenine dinucleotide oxidized + water -> FADH2(2-) + ammonium + pyruvate  (cytosol)
   Genes: EBJEKACP_01194

381. UDP-N-acetylmuramate:L-alanyl-gamma-D-glutamyl-meso-diaminopimelate-D-alanine ligase (__Ecoli_panGEMs__UM4PL)
   L-alanine-D-glutamate-meso-2,6-diaminoheptanedioate-D-alanine + ATP(4-) + UDP-N-acetyl-alpha-D-muramate(3-) -> ADP(3-) + hydron + hydrogenphosphate + UDP-N-acetylmuramoyl-L-alanyl-D-gamma-glutamyl-meso-2,6-diaminopimelate-D-alanine  (cytosol)
   Genes: EBJEKACP_04182

382. UDP-N-acetylmuramoyl-L-alanyl-D-gamma-glutamyl-meso-2,6-diaminopimelate-D-alanine L,D-carboxypeptidase (__Ecoli_panGEMs__UM4PCP)
   water + UDP-N-acetylmuramoyl-L-alanyl-D-gamma-glutamyl-meso-2,6-diaminopimelate-D-alanine -> D-alanine + UDP-N-acetyl-alpha-D-muramoyl-L-alanyl-D-gamma-glutamyl-meso-2,6-diaminoheptanedioate(4-)  (cytosol)
   Genes: EBJEKACP_01197

383. N-Acetyl-D-glucosamine(anhydrous)N-Acetylmuramyl beta -1,4-N-acetylglucosaminidase (__Ecoli_panGEMs__AGMH)
   N-Acetyl-D-glucosamine(anhydrous)N-Acetylmuramic acid + water -> N-acetyl-D-glucosamine + 1,6-anhydro-N-acetyl-beta-muramate  (cytosol)
   Genes: EBJEKACP_01133

384. 2,3-diaminopropionate amonnia lyase (__Ecoli_panGEMs__DAPAL)
   2,3-diaminopropionate + water -> 2 ammonium + pyruvate  (cytosol)
   Genes: EBJEKACP_02742

385. Aerobactin reductase (__Ecoli_panGEMs__ARBTNR3)
   2 Aerobactin + 1,5-dihydroriboflavin -> 2 aerobactinate(3-) + 2 iron(2+) + 2 hydron + riboflavin  (cytosol)

386. Ferroxamine reductase (__Ecoli_panGEMs__FEOXAMR3)
   2 Generic ferrioxamine-Fe-III + 1,5-dihydroriboflavin -> 2 iron(2+) + 2 Ferroxamine minus Fe(3) + 2 hydron + riboflavin  (cytosol)
   Genes: EBJEKACP_04330

387. Ferrichrome reductase (__Ecoli_panGEMs__FECRMR3)
   2 Ferrichrome + 1,5-dihydroriboflavin -> 2 iron(2+) + 2 Ferrichrome minus Fe(III) + 2 hydron + riboflavin  (cytosol)

388. Coprogen(Fe(III)) reductase (__Ecoli_panGEMs__CPGNR3)
   2 Coprogen + 1,5-dihydroriboflavin -> 2 Coprogen unloaded (no Fe(III)) + 2 iron(2+) + 2 hydron + riboflavin  (cytosol)

389. Alpha-amylase (periplasm) (__Ecoli_panGEMs__AAMYLpp)
   1,4-alpha-D-glucan -> Maltohexaose  (periplasm)
   Genes: EBJEKACP_03466

390. N-Acetyl-D-glucosamine(anhydrous)N-Acetylmuramyl-tetrapeptide L,D-carboxypeptidase (__Ecoli_panGEMs__AGM4PCP)
   N-Acetyl-D-glucosamine(anhydrous)N-Acetylmuramyl-tetrapeptide + water -> D-alanine + N-Acetyl-D-glucosamine(anhydrous)N-Acetylmuramyl-tripeptide  (cytosol)
   Genes: EBJEKACP_01197

391. N-Acetyl-D-glucosamine(anhydrous)N-Acetylmuramyl-tripeptide amidase (__Ecoli_panGEMs__AGM3PA)
   N-Acetyl-D-glucosamine(anhydrous)N-Acetylmuramyl-tripeptide + water -> L-alanine-D-glutamate-meso-2,6-diaminoheptanedioate + N-Acetyl-D-glucosamine(anhydrous)N-Acetylmuramic acid  (cytosol)
   Genes: EBJEKACP_00107

392. N-Acetyl-D-glucosamine(anhydrous)N-Acetylmuramyl-tripeptide beta -1,4-N-acetylglucosaminidase (__Ecoli_panGEMs__AGM3PH)
   N-Acetyl-D-glucosamine(anhydrous)N-Acetylmuramyl-tripeptide + water -> N-acetyl-D-glucosamine + 1,6-anhydrous-N-Acetylmuramyl-tripeptide  (cytosol)
   Genes: EBJEKACP_01133

393. Anhydrous-N-Acetylmuramyl-tripeptide amidase (__Ecoli_panGEMs__AM3PA)
   1,6-anhydrous-N-Acetylmuramyl-tripeptide + water -> L-alanine-D-glutamate-meso-2,6-diaminoheptanedioate + 1,6-anhydro-N-acetyl-beta-muramate  (cytosol)
   Genes: EBJEKACP_00107

394. Selenophosphate synthase (__Ecoli_panGEMs__SELNPS)
   ATP(4-) + water + selanide -> adenosine 5'-monophosphate(2-) + hydrogenphosphate + Selenophosphate  (cytosol)
   Genes: EBJEKACP_01754

395. selenophosphate:O-phospho-L-seryl-tRNASec selenium transferase (__Ecoli_panGEMs__R08224)
   Ecoli_panGEMs__C16638 + water + Selenophosphate -> 2 hydrogenphosphate + Ecoli_panGEMs__sectrna  (cytosol)
   Genes: EBJEKACP_03490

396. Undecaprenyl phosphate-L-Ara4FN transferase (__Ecoli_panGEMs__UPLA4FNT)
   ditrans,polycis-undecaprenyl phosphate(2-) + UDP-4-deoxy-4-formamido-beta-L-arabinopyranose(2-) -> Undecaprenyl phosphate-4-amino-4-formyl-L-arabinose + UDP(3-)  (cytosol)
   Genes: EBJEKACP_02185

397. Undecaprenyl phosphate-L-Ara4FN formylase (__Ecoli_panGEMs__UPLA4FNF)
   water + Undecaprenyl phosphate-4-amino-4-formyl-L-arabinose -> formate + Undecaprenyl phosphate-4-amino-4-deoxy-L-arabinose  (cytosol)
   Genes: EBJEKACP_02187

398. Heptosyltransferase II (LPS core synthesis) (__Ecoli_panGEMs__HEPT2)
   ADP-L-glycero-beta-D-manno-heptose(2-) + heptosyl-(KDO)2-lipid A(6-) -> ADP(3-) + hydron + Heptosyl-heptosyl-kdo2-lipidA  (cytosol)
   Genes: EBJEKACP_03521

399. LPS heptose kinase I (LPS core synthesis) (__Ecoli_panGEMs__HEPK1)
   ATP(4-) + Heptosyl-heptosyl-kdo2-lipidA -> ADP(3-) + hydron + Phospho-heptosyl-heptosyl-kdo2-lipidA  (cytosol)
   Genes: EBJEKACP_03532

400. Heptosyltransferase III (LPS core synthesis) (__Ecoli_panGEMs__HEPT3)
   ADP-L-glycero-beta-D-manno-heptose(2-) + Phospho-heptosyl-heptosyl-kdo2-lipidA -> ADP(3-) + hydron + Heptosyl-phospho-heptosyl-heptosyl-kdo2-lipidA  (cytosol)
   Genes: EBJEKACP_03534

401. LPS heptose kinase II (LPS core synthesis) (__Ecoli_panGEMs__HEPK2)
   ATP(4-) + Heptosyl-phospho-heptosyl-heptosyl-kdo2-lipidA -> ADP(3-) + hydron + Phospho-heptosyl-phospho-heptosyl-heptosyl-kdo2-lipidA  (cytosol)
   Genes: GAP

402. 3-deoxy-D-manno-octulosonic acid transferase III (LPS core biosynthesis) (__Ecoli_panGEMs__MOAT3C)
   CMP-3-deoxy-beta-D-manno-octulosonate(2-) + Phospho-heptosyl-phospho-heptosyl-heptosyl-kdo2-lipidA -> cytidine 5'-monophosphate(2-) + hydron + Kdo-phospho-heptosyl-phospho-heptosyl-heptosyl-kdo2-lipidA  (cytosol)
   Genes: GAP

403. Rhamnosyltransferase I (LPS core biosynthesis) (__Ecoli_panGEMs__RHAT1)
   dTDP-6-deoxy-beta-L-mannose(2-) + Kdo-phospho-heptosyl-phospho-heptosyl-heptosyl-kdo2-lipidA -> dTDP(3-) + hydron + Inner core oligosaccharide lipid A (E coli)  (cytosol)
   Genes: GAP

404. Glucosyltransferase I (LPS core synthesis) (__Ecoli_panGEMs__GLCTR1)
   Inner core oligosaccharide lipid A (E coli) + UDP-alpha-D-glucose(2-) -> Glucosyl-inner core oligosaccharide lipid A + hydron + UDP(3-)  (cytosol)
   Genes: EBJEKACP_03533

405. Galactosyltransferase I (LPS core synthesis) (__Ecoli_panGEMs__GALT1)
   Glucosyl-inner core oligosaccharide lipid A + UDP-alpha-D-glucose(2-) -> Galactosyl-glucosyl-inner core oligosaccharide lipid A + hydron + UDP(3-)  (cytosol)
   Genes: GAP

406. Glucosyltransferase II (LPS core synthesis) (__Ecoli_panGEMs__GLCTR2)
   Galactosyl-glucosyl-inner core oligosaccharide lipid A + UDP-alpha-D-glucose(2-) -> Glucosyl-galactosyl-glucosyl-inner core oligosaccharide lipid A + hydron + UDP(3-)  (cytosol)
   Genes: GAP

407. Glucosyltransferase III (LPS core synthesis) (__Ecoli_panGEMs__GLCTR3)
   Glucosyl-galactosyl-glucosyl-inner core oligosaccharide lipid A + UDP-alpha-D-glucose(2-) -> Glucosyl-glucosyl-galactosyl-glucosyl-inner core oligosaccharide lipid A + hydron + UDP(3-)  (cytosol)
   Genes: GAP

408. Heptosyltransferase IV (LPS core synthesis) (__Ecoli_panGEMs__HEPT4)
   ADP-L-glycero-beta-D-manno-heptose(2-) + Glucosyl-glucosyl-galactosyl-glucosyl-inner core oligosaccharide lipid A -> ADP(3-) + Core oligosaccharide lipid A + hydron  (cytosol)
   Genes: GAP

409. ATP maintenance requirement (ATPM:2)
   ATP(4-) + water -> ADP(3-) + hydron + hydrogenphosphate  (cytosol)
   Genes: EBJEKACP_00613 or EBJEKACP_04110

410. Phosphoribosylaminoimidazole synthase (__Ecoli_panGEMs__PRAIS)
   ATP(4-) + 2-formamido-N(1)-(5-O-phosphonato-beta-D-ribosyl)acetamidine -> ADP(3-) + 5-amino-1-(5-phospho-D-ribosyl)imidazole + 2 hydron + hydrogenphosphate  (cytosol)
   Genes: EBJEKACP_02405

411. Phosphoribosylaminoimidazole carboxylase (__Ecoli_panGEMs__AIRC2)
   5-amino-1-(5-phospho-D-ribosyl)imidazole + ATP(4-) + hydrogencarbonate -> 5-carboxylatoamino-1-(5-O-phosphonato-D-ribosyl)imidazole(3-) + ADP(3-) + hydron + hydrogenphosphate  (cytosol)
   Genes: EBJEKACP_00482

412. Phospholipase A1 (phosphatidylethanolamine, n-C14:0) (periplasm) (__Ecoli_panGEMs__PLIPA1E140pp)
   water + Phosphatidylethanolamine (ditetradecanoyl, n-C14:0) -> PE(0:0/14:0) + hydron + tetradecanoate  (periplasm)
   Genes: EBJEKACP_03743

413. Phospholipase A1 (phosphatidylethanolamine, n-C16:1) (periplasm) (__Ecoli_panGEMs__PLIPA1E161pp)
   water + Phosphatidylethanolamine (dihexadec-9enoyl, n-C16:1) -> 2-Acyl-sn-glycero-3-phosphoethanolamine (n-C16:1) + hydron + palmitoleate  (periplasm)
   Genes: EBJEKACP_03743

414. Lysophospholipase L2 (2-acylglycerophosphoglycerol, n-C16:1) (__Ecoli_panGEMs__LPLIPAL2G161)
   2-Acyl-sn-glycero-3-phosphoglycerol (n-C16:1) + water -> sn-glycero-3-phosphoglycerol(1-) + hydron + palmitoleate  (cytosol)
   Genes: EBJEKACP_03747

415. Lysophospholipase L2 (2-acylglycerophosphoglycerol, n-C18:1) (__Ecoli_panGEMs__LPLIPAL2G181)
   2-Acyl-sn-glycero-3-phosphoglycerol (n-C18:1) + water -> sn-glycero-3-phosphoglycerol(1-) + hydron + oleate  (cytosol)
   Genes: EBJEKACP_03747

416. Lysophospholipase L2 (2-acylglycerophosphoethanolamine, n-C14:1) (__Ecoli_panGEMs__LPLIPAL2E141)
   2-Acyl-sn-glycero-3-phosphoethanolamine (n-C14:1) + water -> glycerophosphatidylethanolamine + hydron + myristoleate  (cytosol)
   Genes: EBJEKACP_03747

417. Lysophospholipase L2 (2-acylglycerophosphoethanolamine, n-C16:1) (__Ecoli_panGEMs__LPLIPAL2E161)
   2-Acyl-sn-glycero-3-phosphoethanolamine (n-C16:1) + water -> glycerophosphatidylethanolamine + hydron + palmitoleate  (cytosol)
   Genes: EBJEKACP_03747

418. Lysophospholipase L2 (2-acylglycerophosphoethanolamine, n-C18:1) (__Ecoli_panGEMs__LPLIPAL2E181)
   2-Acyl-sn-glycero-3-phosphoethanolamine (n-C18:1) + water -> glycerophosphatidylethanolamine + hydron + oleate  (cytosol)
   Genes: EBJEKACP_03747

419. Lysophospholipase L2 (2-acylglycerophosphoglycerol, n-C18:0) (__Ecoli_panGEMs__LPLIPAL2G180)
   2-Acyl-sn-glycero-3-phosphoglycerol (n-C18:0) + water -> sn-glycero-3-phosphoglycerol(1-) + hydron + octadecanoate  (cytosol)
   Genes: EBJEKACP_03747

420. Lysophospholipase L2 (2-acylglycerophosphoglycerol, n-C14:1) (__Ecoli_panGEMs__LPLIPAL2G141)
   2-Acyl-sn-glycero-3-phosphoglycerol (n-C14:1) + water -> sn-glycero-3-phosphoglycerol(1-) + hydron + myristoleate  (cytosol)
   Genes: EBJEKACP_03747

421. Phospholipase A1 (phosphatidylethanolamine, n-C12:0) (periplasm) (__Ecoli_panGEMs__PLIPA1E120pp)
   water + Phosphatidylethanolamine (didodecanoyl, n-C12:0) -> 2-Acyl-sn-glycero-3-phosphoethanolamine (n-C12:0) + dodecanoate + hydron  (periplasm)
   Genes: EBJEKACP_03743

422. Apolipoprotein N-acyltransferase (phosphatidylethanolamine, periplasm) (__Ecoli_panGEMs__ALPATE160pp)
   Applipoprotein + 1,2-dihexadecanoyl-sn-glycero-3-phosphoethanolamine zwitterion -> 2-hexadecanoyl-sn-glycero-3-phosphoethanolamine zwitterion + Lipoprotein  (periplasm)
   Genes: EBJEKACP_01666 and EBJEKACP_00623

423. Phospholipase A1 (phosphatidylethanolamine, n-C18:1) (periplasm) (__Ecoli_panGEMs__PLIPA1E181pp)
   water + Phosphatidylethanolamine (dioctadec-11-enoyl, n-C18:1) -> 2-Acyl-sn-glycero-3-phosphoethanolamine (n-C18:1) + hydron + oleate  (periplasm)
   Genes: EBJEKACP_03743

424. Phosphatidylglycerol phosphate phosphatase (periplasm, n-C14:0) (__Ecoli_panGEMs__PGPP140pp)
   water + Phosphatidylglycerophosphate (ditetradecanoyl, n-C14:0) -> Phosphatidylglycerol (ditetradecanoyl, n-C14:0) + hydrogenphosphate  (periplasm)
   Genes: EBJEKACP_00376 or EBJEKACP_01291

425. Phospholipase A1 (phosphatidylglycerol, n-C14:0) (periplasm) (__Ecoli_panGEMs__PLIPA1G140pp)
   water + Phosphatidylglycerol (ditetradecanoyl, n-C14:0) -> 2-Acyl-sn-glycero-3-phosphoglycerol (n-C14:0) + hydron + tetradecanoate  (periplasm)
   Genes: EBJEKACP_03743

426. Phospholipase A2 (phosphatidylglycerol, n-C14:0) (periplasm) (__Ecoli_panGEMs__PLIPA2G140pp)
   water + Phosphatidylglycerol (ditetradecanoyl, n-C14:0) -> 1-tetradecanoyl-sn-glycero-3-phospho-(1'-sn-glycerol)(1-) + hydron + tetradecanoate  (periplasm)
   Genes: EBJEKACP_03743

427. Cardiolipin synthase (periplasmic, n-C14:0) (__Ecoli_panGEMs__CLPNS140pp)
   2 Phosphatidylglycerol (ditetradecanoyl, n-C14:0) <-> Cardiolipin (tetratetradecanoyl, n-C14:0) + glycerol  (periplasm)
   Genes: EBJEKACP_01257 or EBJEKACP_00793

428. Cardiolipin hydrolase (periplasm, n-C14:0) (__Ecoli_panGEMs__CLPNH140pp)
   Cardiolipin (tetratetradecanoyl, n-C14:0) + water -> hydron + 1,2-dimyrsitoylphosphatidate(2-) + Phosphatidylglycerol (ditetradecanoyl, n-C14:0)  (periplasm)

429. Phospholipase A2 (phosphatidate, n-C14:0) (periplasm) (__Ecoli_panGEMs__PLIPA2A140pp)
   water + 1,2-dimyrsitoylphosphatidate(2-) -> 1-tetradecanoyl-sn-glycerol 3-phosphate + hydron + tetradecanoate  (periplasm)
   Genes: EBJEKACP_03743

430. Lysophospholipase L1 (2-acylglycerophosphotidate, n-C14:0) (periplasm) (__Ecoli_panGEMs__LPLIPAL1A140pp)
   1-tetradecanoyl-sn-glycerol 3-phosphate + water -> sn-glycerol 3-phosphate(2-) + hydron + tetradecanoate  (periplasm)
   Genes: EBJEKACP_00456

431. Phospholipase A1 (phosphatidate, n-C14:0) (periplasm) (__Ecoli_panGEMs__PLIPA1A140pp)
   water + 1,2-dimyrsitoylphosphatidate(2-) -> 2-tetradecanoyl-sn-glycerol 3-phosphate + tetradecanoate  (periplasm)
   Genes: EBJEKACP_03743

432. Cardiolipin synthase (periplasmic, n-C18:0) (__Ecoli_panGEMs__CLPNS180pp)
   2 Phosphatidylglycerol (dioctadecanoyl, n-C18:0) <-> Cardiolipin (tetraoctadecanoyl, n-C18:0) + glycerol  (periplasm)
   Genes: EBJEKACP_01257 or EBJEKACP_00793

433. Cardiolipin hydrolase (periplasm, n-C18:0) (__Ecoli_panGEMs__CLPNH180pp)
   Cardiolipin (tetraoctadecanoyl, n-C18:0) + water -> hydron + 1,2-dioctadecanoyl-sn-glycerol 3-phosphate + Phosphatidylglycerol (dioctadecanoyl, n-C18:0)  (periplasm)

434. Phosphatidate phosphatase (periplasmic, n-C18:0) (__Ecoli_panGEMs__PAPA180pp)
   water + 1,2-dioctadecanoyl-sn-glycerol 3-phosphate -> 1,2-dioctadecanoyl-sn-glycerol + hydrogenphosphate  (periplasm)
   Genes: EBJEKACP_01291

435. Phospholipase A2 (phosphatidate, n-C18:0) (periplasm) (__Ecoli_panGEMs__PLIPA2A180pp)
   water + 1,2-dioctadecanoyl-sn-glycerol 3-phosphate -> 1-stearoyl-sn-glycero-3-phosphate(2-) + hydron + octadecanoate  (periplasm)
   Genes: EBJEKACP_03743

436. Phospholipase A1 (phosphatidate, n-C18:0) (periplasm) (__Ecoli_panGEMs__PLIPA1A180pp)
   water + 1,2-dioctadecanoyl-sn-glycerol 3-phosphate -> 2-octadecanoyl-sn-glycerol 3-phosphate + octadecanoate  (periplasm)
   Genes: EBJEKACP_03743

437. Phospholipase A1 (phosphatidylglycerol, n-C18:0) (periplasm) (__Ecoli_panGEMs__PLIPA1G180pp)
   water + Phosphatidylglycerol (dioctadecanoyl, n-C18:0) -> 2-Acyl-sn-glycero-3-phosphoglycerol (n-C18:0) + hydron + octadecanoate  (periplasm)
   Genes: EBJEKACP_03743

438. Phospholipase A2 (phosphatidylglycerol, n-C18:0) (periplasm) (__Ecoli_panGEMs__PLIPA2G180pp)
   water + Phosphatidylglycerol (dioctadecanoyl, n-C18:0) -> 1-octadecanoyl-sn-glycero-3-phospho-(1'-sn-glycerol)(1-) + hydron + octadecanoate  (periplasm)
   Genes: EBJEKACP_03743

439. Cardiolipin synthase (periplasmic, n-C18:1) (__Ecoli_panGEMs__CLPNS181pp)
   2 Phosphatidylglycerol (dioctadec-11-enoyl, n-C18:1) <-> Cardiolipin (tetraoctadec-11-enoyl, n-C18:1) + glycerol  (periplasm)
   Genes: EBJEKACP_01257 or EBJEKACP_00793

440. Cardiolipin hydrolase (periplasm, n-C18:1) (__Ecoli_panGEMs__CLPNH181pp)
   Cardiolipin (tetraoctadec-11-enoyl, n-C18:1) + water -> hydron + 1,2-dioctadec-11-enoyl-sn-glycerol 3-phosphate + Phosphatidylglycerol (dioctadec-11-enoyl, n-C18:1)  (periplasm)

441. Phospholipase A1 (phosphatidate, n-C18:1) (periplasm) (__Ecoli_panGEMs__PLIPA1A181pp)
   water + 1,2-dioctadec-11-enoyl-sn-glycerol 3-phosphate -> 2-octadec-11-enoyl-sn-glycerol 3-phosphate + oleate  (periplasm)
   Genes: EBJEKACP_03743

442. Phospholipase A2 (phosphatidate, n-C18:1) (periplasm) (__Ecoli_panGEMs__PLIPA2A181pp)
   water + 1,2-dioctadec-11-enoyl-sn-glycerol 3-phosphate -> 1-octadec-11-enoyl-sn-glycerol 3-phosphate + hydron + oleate  (periplasm)
   Genes: EBJEKACP_03743

443. Lysophospholipase L1 (2-acylglycerophosphotidate, n-C18:1) (periplasm) (__Ecoli_panGEMs__LPLIPAL1A181pp)
   1-octadec-11-enoyl-sn-glycerol 3-phosphate + water -> sn-glycerol 3-phosphate(2-) + hydron + oleate  (periplasm)
   Genes: EBJEKACP_00456

444. Phosphatidate phosphatase (periplasmic, n-C18:1) (__Ecoli_panGEMs__PAPA181pp)
   water + 1,2-dioctadec-11-enoyl-sn-glycerol 3-phosphate -> 1,2-di-[(11Z)-octadecenoyl]glycerol + hydrogenphosphate  (periplasm)
   Genes: EBJEKACP_01291

445. Phospholipase A1 (phosphatidylglycerol, n-C18:1) (periplasm) (__Ecoli_panGEMs__PLIPA1G181pp)
   water + Phosphatidylglycerol (dioctadec-11-enoyl, n-C18:1) -> 2-Acyl-sn-glycero-3-phosphoglycerol (n-C18:1) + hydron + oleate  (periplasm)
   Genes: EBJEKACP_03743

446. Phospholipase A2 (phosphatidylglycerol, n-C18:1) (periplasm) (__Ecoli_panGEMs__PLIPA2G181pp)
   water + Phosphatidylglycerol (dioctadec-11-enoyl, n-C18:1) -> 1-Acyl-sn-glycero-3-phosphoglycerol (n-C18:1) + hydron + oleate  (periplasm)
   Genes: EBJEKACP_03743

447. Lysophospholipase L1 (2-acylglycerophosphoglycerol, n-C18:1) (periplasm) (__Ecoli_panGEMs__LPLIPAL1G181pp)
   1-Acyl-sn-glycero-3-phosphoglycerol (n-C18:1) + water -> sn-glycero-3-phosphoglycerol(1-) + hydron + oleate  (periplasm)
   Genes: EBJEKACP_00456

448. Cardiolipin synthase (periplasmic, n-C12:0) (__Ecoli_panGEMs__CLPNS120pp)
   2 Phosphatidylglycerol (didodecanoyl, n-C12:0) <-> Cardiolipin (tetradodecanoyl, n-C12:0) + glycerol  (periplasm)
   Genes: EBJEKACP_00793 or EBJEKACP_01257

449. Cardiolipin hydrolase (periplasm, n-C12:0) (__Ecoli_panGEMs__CLPNH120pp)
   Cardiolipin (tetradodecanoyl, n-C12:0) + water -> hydron + 1,2-didodecanoyl-sn-glycerol 3-phosphate + Phosphatidylglycerol (didodecanoyl, n-C12:0)  (periplasm)

450. Phosphatidate phosphatase (periplasmic, n-C12:0) (__Ecoli_panGEMs__PAPA120pp)
   water + 1,2-didodecanoyl-sn-glycerol 3-phosphate -> 1,2-dilauroyl-sn-glycerol + hydrogenphosphate  (periplasm)
   Genes: EBJEKACP_01291

451. Phospholipase A2 (phosphatidate, n-C12:0) (periplasm) (__Ecoli_panGEMs__PLIPA2A120pp)
   water + 1,2-didodecanoyl-sn-glycerol 3-phosphate -> 1-lauroyl-sn-glycerol 3-phosphate(2-) + dodecanoate + hydron  (periplasm)
   Genes: EBJEKACP_03743

452. Phospholipase A1 (phosphatidate, n-C12:0) (periplasm) (__Ecoli_panGEMs__PLIPA1A120pp)
   water + 1,2-didodecanoyl-sn-glycerol 3-phosphate -> 2-dodecanoyl-sn-glycerol 3-phosphate + dodecanoate  (periplasm)
   Genes: EBJEKACP_03743

453. Phospholipase A1 (phosphatidylglycerol, n-C12:0) (periplasm) (__Ecoli_panGEMs__PLIPA1G120pp)
   water + Phosphatidylglycerol (didodecanoyl, n-C12:0) -> 2-Acyl-sn-glycero-3-phosphoglycerol (n-C12:0) + dodecanoate + hydron  (periplasm)
   Genes: EBJEKACP_03743

454. Phospholipase A2 (phosphatidylglycerol, n-C12:0) (periplasm) (__Ecoli_panGEMs__PLIPA2G120pp)
   water + Phosphatidylglycerol (didodecanoyl, n-C12:0) -> 1-Acyl-sn-glycero-3-phosphoglycerol (n-C12:0) + dodecanoate + hydron  (periplasm)
   Genes: EBJEKACP_03743

455. Lysophospholipase L1 (2-acylglycerophosphoglycerol, n-C12:0) (periplasm) (__Ecoli_panGEMs__LPLIPAL1G120pp)
   1-Acyl-sn-glycero-3-phosphoglycerol (n-C12:0) + water -> dodecanoate + sn-glycero-3-phosphoglycerol(1-) + hydron  (periplasm)
   Genes: EBJEKACP_00456

456. Cardiolipin synthase (periplasmic, n-C16:0) (__Ecoli_panGEMs__CLPNS160pp)
   2 Phosphatidylglycerol (dihexadecanoyl, n-C16:0) <-> Cardiolipin (tetrahexadecanoyl, n-C16:0) + glycerol  (periplasm)
   Genes: EBJEKACP_00793 or EBJEKACP_01257

457. Cardiolipin hydrolase (periplasm, n-C16:0) (__Ecoli_panGEMs__CLPNH160pp)
   Cardiolipin (tetrahexadecanoyl, n-C16:0) + water -> hydron + 1,2-dihexadecanoyl-sn-glycerol-3-phosphate(2-) + Phosphatidylglycerol (dihexadecanoyl, n-C16:0)  (periplasm)

458. Apolipoprotein N-acyltransferase (phosphatidylglycerol, periplasm) (__Ecoli_panGEMs__ALPATG160pp)
   Applipoprotein + Phosphatidylglycerol (dihexadecanoyl, n-C16:0) -> 2-Acyl-sn-glycero-3-phosphoglycerol (n-C16:0) + Lipoprotein  (periplasm)
   Genes: EBJEKACP_01666 and EBJEKACP_00623

459. Phospholipase A2 (phosphatidylglycerol, n-C16:0) (periplasm) (__Ecoli_panGEMs__PLIPA2G160pp)
   water + Phosphatidylglycerol (dihexadecanoyl, n-C16:0) -> 1-hexadecanoyl-sn-glycero-3-phospho-(1'-sn-glycerol)(1-) + hydron + hexadecanoate  (periplasm)
   Genes: EBJEKACP_03743

460. Phospholipase A1 (phosphatidylglycerol, n-C16:0) (periplasm) (__Ecoli_panGEMs__PLIPA1G160pp)
   water + Phosphatidylglycerol (dihexadecanoyl, n-C16:0) -> 2-Acyl-sn-glycero-3-phosphoglycerol (n-C16:0) + hydron + hexadecanoate  (periplasm)
   Genes: EBJEKACP_03743

461. Phospholipase A1 (phosphatidate, n-C16:0) (periplasm) (__Ecoli_panGEMs__PLIPA1A160pp)
   water + 1,2-dihexadecanoyl-sn-glycerol-3-phosphate(2-) -> 2-hexadecanoyl-sn-glycerol 3-phosphate + hexadecanoate  (periplasm)
   Genes: EBJEKACP_03743

462. Cardiolipin synthase (periplasmic, n-C16:1) (__Ecoli_panGEMs__CLPNS161pp)
   2 Phosphatidylglycerol (dihexadec-9-enoyl, n-C16:1) <-> Cardiolipin (tetrahexadec-9-enoyl, n-C16:1) + glycerol  (periplasm)
   Genes: EBJEKACP_01257 or EBJEKACP_00793

463. Cardiolipin hydrolase (periplasm, n-C16:1) (__Ecoli_panGEMs__CLPNH161pp)
   Cardiolipin (tetrahexadec-9-enoyl, n-C16:1) + water -> hydron + 1,2-dihexadec-9-enoyl-sn-glycerol 3-phosphate + Phosphatidylglycerol (dihexadec-9-enoyl, n-C16:1)  (periplasm)

464. Phosphatidate phosphatase (periplasmic, n-C16:1) (__Ecoli_panGEMs__PAPA161pp)
   water + 1,2-dihexadec-9-enoyl-sn-glycerol 3-phosphate -> 1,2-di-palmitoleoyl-2-sn-glycerol + hydrogenphosphate  (periplasm)
   Genes: EBJEKACP_01291

465. Phospholipase A2 (phosphatidate, n-C16:1) (periplasm) (__Ecoli_panGEMs__PLIPA2A161pp)
   water + 1,2-dihexadec-9-enoyl-sn-glycerol 3-phosphate -> 1-hexadec-9-enoyl-sn-glycerol 3-phosphate + hydron + palmitoleate  (periplasm)
   Genes: EBJEKACP_03743

466. Lysophospholipase L1 (2-acylglycerophosphotidate, n-C16:1) (periplasm) (__Ecoli_panGEMs__LPLIPAL1A161pp)
   1-hexadec-9-enoyl-sn-glycerol 3-phosphate + water -> sn-glycerol 3-phosphate(2-) + hydron + palmitoleate  (periplasm)
   Genes: EBJEKACP_00456

467. Phospholipase A1 (phosphatidate, n-C16:1) (periplasm) (__Ecoli_panGEMs__PLIPA1A161pp)
   water + 1,2-dihexadec-9-enoyl-sn-glycerol 3-phosphate -> 2-hexadec-9-enoyl-sn-glycerol 3-phosphate + palmitoleate  (periplasm)
   Genes: EBJEKACP_03743

468. Phospholipase A1 (phosphatidylglycerol, n-C16:1) (periplasm) (__Ecoli_panGEMs__PLIPA1G161pp)
   water + Phosphatidylglycerol (dihexadec-9-enoyl, n-C16:1) -> 2-Acyl-sn-glycero-3-phosphoglycerol (n-C16:1) + hydron + palmitoleate  (periplasm)
   Genes: EBJEKACP_03743

469. Phospholipase A2 (phosphatidylglycerol, n-C16:1) (periplasm) (__Ecoli_panGEMs__PLIPA2G161pp)
   water + Phosphatidylglycerol (dihexadec-9-enoyl, n-C16:1) -> 1-Acyl-sn-glycero-3-phosphoglycerol (n-C16:1) + hydron + palmitoleate  (periplasm)
   Genes: EBJEKACP_03743

470. Lysophospholipase L1 (2-acylglycerophosphoglycerol, n-C16:1) (periplasm) (__Ecoli_panGEMs__LPLIPAL1G161pp)
   1-Acyl-sn-glycero-3-phosphoglycerol (n-C16:1) + water -> sn-glycero-3-phosphoglycerol(1-) + hydron + palmitoleate  (periplasm)
   Genes: EBJEKACP_00456

471. Cardiolipin synthase (periplasmic, n-C14:1) (__Ecoli_panGEMs__CLPNS141pp)
   2 Phosphatidylglycerol (ditetradec-7-enoyl, n-C14:1) <-> Cardiolipin (tetratetradec-7-enoyl, n-C14:1) + glycerol  (periplasm)
   Genes: EBJEKACP_01257 or EBJEKACP_00793

472. Cardiolipin hydrolase (periplasm, n-C14:1) (__Ecoli_panGEMs__CLPNH141pp)
   Cardiolipin (tetratetradec-7-enoyl, n-C14:1) + water -> hydron + 1,2-ditetradec-7-enoyl-sn-glycerol 3-phosphate + Phosphatidylglycerol (ditetradec-7-enoyl, n-C14:1)  (periplasm)